Gut microbiome atlas model msp_1639: Benzoate degradation
Organism: Desulfovibrio sp. An276 (metagenomic species pangenome msp_1639)
4 reactions.
The model file names no subsystems; reactions are grouped by the subsystem or pathway that their identifiers have in BiGG, VMH, KEGG or MetaCyc, so a group may be only a fragment of its pathway.

1. 4-hydroxybenzoate,NADPH:oxygen oxidoreductase (1-hydroxylating,, EC 1.14.13.64
   NADPH + O2 + 2 H+ + 4-Hydroxybenzoate -> H2O + NADP + CO2 + Quinol  (cytosol)

2. (S)-3-Hydroxybutanoyl-CoA:NADP+ oxidoreductase, EC 1.1.1.157
   NADPH + H+ + Acetoacetyl-CoA -> NADP + (S)-3-Hydroxybutyryl-CoA  (cytosol)

3. Glutaconyl-1-CoA carboxy-lyase, EC 4.1.1.70
   H+ + Glutaconyl-1-CoA -> CO2 + Crotonyl-CoA  (cytosol)

4. 4-Carboxymuconolactone carboxy-lyase, EC 4.1.1.44
   H+ + 4-Carboxymuconolactone <-> CO2 + 3-oxoadipate-enol-lactone  (cytosol)